# Cardiolipin Biosynthesis CL(16:1(9Z)/22:5(4Z,7Z,10Z,13Z,16Z)/22:5(4Z,7Z,10Z,13Z,16Z)/18:1(9Z)) (SMP0069281, PW070294)

Organism: Mus musculus
Category: Metabolic

## Reactions and transport
1. NADH + Dihydroxyacetone phosphate + Hydrogen Ion => NAD + Glycerol 3-phosphate; enzyme: Glycerol-3-phosphate dehydrogenase [NAD(+)], cytoplasmic (Gpd1)
2. Palmitoleyl-CoA + Glycerol 3-phosphate => Coenzyme A + LPA(16:1(9Z)/0:0); enzyme: Glycerol-3-phosphate acyltransferase 1, mitochondrial (Gpam)
3. Osbondoyl-CoA + LPA(16:1(9Z)/0:0) => PA(16:1(9Z)/22:5(4Z,7Z,10Z,13Z,16Z)) + Coenzyme A; enzyme: 1-acyl-sn-glycerol-3-phosphate acyltransferase epsilon (Agpat5)
4. Transport: PA(16:1(9Z)/22:5(4Z,7Z,10Z,13Z,16Z)) [Mitochondrial Outer Membrane] => PA(16:1(9Z)/22:5(4Z,7Z,10Z,13Z,16Z)) [Mitochondrial Inner Membrane]
5. PA(16:1(9Z)/22:5(4Z,7Z,10Z,13Z,16Z)) + Cytidine triphosphate => Pyrophosphate + CDP-DG(16:1(9Z)/22:5(4Z,7Z,10Z,13Z,16Z)); enzyme: Phosphatidate cytidylyltransferase 2 (Cds2); EC 2.7.7.41
6. Glycerol 3-phosphate + CDP-DG(16:1(9Z)/22:5(4Z,7Z,10Z,13Z,16Z)) => Cytidine monophosphate + PGP(16:1(9Z)/22:5(4Z,7Z,10Z,13Z,16Z)); enzyme: CDP-diacylglycerol--glycerol-3-phosphate 3-phosphatidyltransferase, mitochondrial (Pgs1); EC 2.7.8.5
7. PGP(16:1(9Z)/22:5(4Z,7Z,10Z,13Z,16Z)) + Water => PG(16:1(9Z)/22:5(4Z,7Z,10Z,13Z,16Z)) + Phosphate; enzyme: Phosphatidylglycerophosphatase and protein-tyrosine phosphatase 1 (Ptpmt1)
8. CDP-DG(22:5(4Z,7Z,10Z,13Z,16Z)/18:1(9Z)) + PG(16:1(9Z)/22:5(4Z,7Z,10Z,13Z,16Z)) => Cytidine monophosphate + CL(16:1(9Z)/22:5(4Z,7Z,10Z,13Z,16Z)/22:5(4Z,7Z,10Z,13Z,16Z)/18:1(9Z)); enzyme: Cardiolipin synthase (CMP-forming) (Crls1)

## Linked pathways
Glycolysis via Dihydroxyacetone phosphate

## Proteins
Glycerol-3-phosphate acyltransferase 1, mitochondrial (Gpam, Q61586); Phosphatidylglycerophosphatase and protein-tyrosine phosphatase 1 (Ptpmt1, Q66GT5); CDP-diacylglycerol--glycerol-3-phosphate 3-phosphatidyltransferase, mitochondrial (Pgs1, Q8BHF7); Phosphatidate cytidylyltransferase 2 (Cds2, Q99L43); 1-acyl-sn-glycerol-3-phosphate acyltransferase epsilon (Agpat5, Q9D1E8); Cardiolipin synthase (CMP-forming) (Crls1, Q80ZM8); Glycerol-3-phosphate dehydrogenase [NAD(+)], cytoplasmic (Gpd1, P13707)

## Metabolites
CDP-DG(16:1(9Z)/22:5(4Z,7Z,10Z,13Z,16Z)); CDP-DG(22:5(4Z,7Z,10Z,13Z,16Z)/18:1(9Z)); CL(16:1(9Z)/22:5(4Z,7Z,10Z,13Z,16Z)/22:5(4Z,7Z,10Z,13Z,16Z)/18:1(9Z)); Coenzyme A; Cytidine monophosphate; Cytidine triphosphate; Dihydroxyacetone phosphate; Glycerol 3-phosphate; Hydrogen Ion; LPA(16:1(9Z)/0:0); NAD; NADH; Osbondoyl-CoA; PA(16:1(9Z)/22:5(4Z,7Z,10Z,13Z,16Z)); PG(16:1(9Z)/22:5(4Z,7Z,10Z,13Z,16Z)); PGP(16:1(9Z)/22:5(4Z,7Z,10Z,13Z,16Z)); Palmitoleyl-CoA; Phosphate; Pyrophosphate; Water

## Summary
Cardiolipin (CL) is an important component of the inner mitochondrial membrane where it constitutes about 20% of the total lipid composition. It is essential for the optimal function of numerous enzymes that are involved in mitochondrial energy metabolism (Wikipedia). Cardiolipin biosynthesis occurs mainly in the mitochondria, but there also exists an alternative synthesis route for CDP-diacylglycerol that takes place in the endoplasmic reticulum. This second route may supplement this pathway. All membrane-localized enzymes are coloured dark green in the image. First, dihydroxyacetone phosphate (or glycerone phosphate) from glycolysis is used by the cytosolic enzyme glycerol-3-phosphate dehydrogenase [NAD(+)] to synthesize sn-glycerol 3-phosphate. Second, the mitochondrial outer membrane enzyme glycerol-3-phosphate acyltransferase esterifies an acyl-group to the sn-1 position of sn-glycerol 3-phosphate to form 1-acyl-sn-glycerol 3-phosphate (lysophosphatidic acid or LPA). Third, the enzyme 1-acyl-sn-glycerol-3-phosphate acyltransferase converts LPA into phosphatidic acid (PA or 1,2-diacyl-sn-glycerol 3-phosphate) by esterifying an acyl-group to the sn-2 position of the glycerol backbone. PA is then transferred to the inner mitochondrial membrane to continue cardiolipin synthesis. Fourth, magnesium-dependent phosphatidate cytidylyltransferase catalyzes the conversion of PA into CDP-diacylglycerol. Fifth, CDP-diacylglycerol--glycerol-3-phosphate 3-phosphatidyltransferase synthesizes phosphatidylglycerophosphate (PGP). Sixth, phosphatidylglycerophosphatase and protein-tyrosine phosphatase dephosphorylates PGP to form phosphatidylglycerol (PG). Last, cardiolipin synthase catalyzes the synthesis of cardiolipin by transferring a phosphatidyl group from a second CDP-diacylglycerol to PG. It requires a divalent metal cation cofactor.